One subsystem of CLaspsy62_BM7 (cristalzucsd/Liberibacter), a genome-scale metabolic model of an organism or community that the file does not name: 8 reactions and 6 genes.

reaction | equation | compartment | EC | gene rule | PMID
Acetylornithine transaminase | 2-Oxoglutarate + N2-Acetyl-L-ornithine <-> L-Glutamate + N-Acetyl-L-glutamate 5-semialdehyde | unknownCompartment1 | 2.6.1.11 | VBICanLib130745_0345 | -
N-acetyl-g-glutamyl-phosphate reductase | Nicotinamide adenine dinucleotide phosphate + Phosphate + N-Acetyl-L-glutamate 5-semialdehyde <-> Nicotinamide adenine dinucleotide phosphate - reduced + H+ + N-Acetyl-L-glutamyl 5-phosphate | unknownCompartment1 | 1.2.1.38 | VBICanLib130745_0190 | -
N-acetylglutamate synthase | Acetyl-CoA + L-Glutamate -> H+ + Coenzyme A + N-Acetyl-L-glutamate | unknownCompartment1 | 2.3.1.1 | VBICanLib130745_0402 or VBICanLib130745_0225 | -
Acetylglutamate kinase | ATP + N-Acetyl-L-glutamate -> ADP + N-Acetyl-L-glutamyl 5-phosphate | unknownCompartment1 | 2.7.2.8 | VBICanLib130745_0402 | -
Ornithine transacetylase | L-Glutamate + N2-Acetyl-L-ornithine <-> N-Acetyl-L-glutamate + Ornithine | unknownCompartment1 | 2.3.1.35 | VBICanLib130745_0225 | -
Ornithine carbamoyltransferase | Ornithine + Carbamoyl phosphate <-> H+ + Phosphate + L-Citrulline | unknownCompartment1 | 2.1.3.3 | VBICanLib130745_0346 or VBICanLib130745_0346 | -
Ornithine Decarboxylase | H+ + Ornithine -> CO2 + Putrescine | unknownCompartment1 | 4.1.1.17 | - | -
Urease | 2 H+ + H2O + Urea -> CO2 + 2 Ammonium | unknownCompartment1 | 3.5.1.5 | VBICanLib130745_0814 | -

Genes: VBICanLib130745_0402, VBICanLib130745_0225, VBICanLib130745_0345, VBICanLib130745_0190, VBICanLib130745_0346, VBICanLib130745_0814

Subsystem: Urea cycle/amino group metabolism